Propanoate metabolism in Streptococcus agalactiae GB00932
Subsystem of AGORA2 Streptococcus agalactiae GB00932, a genome-scale metabolic model of Streptococcus agalactiae GB00932, version 2.01. It holds 9 reactions and 17 genes.

- 2-Hydroxybutyrate + NAD+ <=> 2-Oxobutanoate + H+ + NADH in the cytosol. 2-Hydroxybutyrate:NAD+ Oxidoreductase (EC 1.1.1.27), encoded by WP_000197051.1 or QOR44_RS04470 or SAG0363_RS112970 or SAG0363_RS118495.
- 2-Oxobutanoate + CoA => Formate + Propanoyl-CoA in the cytosol. 2-Oxobutanoate formate lyase (EC 2.3.1.54), encoded by SAG0363_RS113545 or SAG0363_RS110760.
- phosphate + Propanoyl-CoA => CoA + Propanoyl phosphate in the cytosol. Phosphate acetyltransferase (EC 2.3.1.8), encoded by SAG0363_RS112260 or WP_032455489.1.
- ADP + Propanoyl phosphate <=> ATP + Propionate in the cytosol. Propionate kinase (EC 2.7.2.1), encoded by SAG0363_RS117000 or WP_000047535.1.
- (S)-methylmalonyl-CoA(5-) + Pyruvate <=> Oxaloacetate + Propanoyl-CoA in the cytosol. S 2 Methyl 3 oxopropanoyl CoA pyruvate carboxyltransferase, encoded by SAG0363_RS112480 or WP_001016474.1.
- Malonyl-CoA + Pyruvate <=> Acetyl-CoA + Oxaloacetate in the cytosol. Malonyl CoA pyruvate carboxytransferase, encoded by SAG0363_RS112480 or WP_001016474.1.
- Acetoacetate + ATP + CoA => Acetoacetyl-CoA + AMP + Diphosphate in the cytosol. Acetoacetyl Coenzyme A:Acetate Coa-Transferase (EC 6.2.1.16), encoded by unknown gene and (SAG0363_RS119390 or WP_000894041.1).
- ATP + H+ + Isobutyrate, 2-Methylpropanoate <=> 2-Methylpropanoyl phosphate + ADP in the cytosol. ATP:branched-chain-fatty-acid 1-phosphotransferase, encoded by WP_000869694.1.
- CoA + 3-oxopropanoate + NADP+ <=> H+ + Malonyl-CoA + NADPH in the cytosol. 3-Oxopropanoate:NADP+ oxidoreductase (decarboxylating, CoA-acetylating), encoded by SAG0363_RS112445 or WP_000542452.1.